Pathway: Metabolic pathways - Rahnella aquatilis CIP 78.65 = ATCC 33071 (part 2 of 10)
KEGG pathway raq01100
Organism: Rahnella aquatilis CIP 78.65 = ATCC 33071 (Prokaryotes > Bacteria > Enterobacteria > Rahnella)
Projected from a reference pathway through KEGG orthologs, so not all of it need apply to this organism.

## De novo purine biosynthesis, PRPP + glutamine => IMP (module M00048, complete in this genome)
Step 8: 1-(5-Phospho-D-ribosyl)-5-amino-4-imidazolecarboxylate <=> 1-(5'-Phosphoribosyl)-5-amino-4-(N-succinocarboxamide)-imidazole. ATP + 1-(5-Phospho-D-ribosyl)-5-amino-4-imidazolecarboxylate + L-Aspartate <=> ADP + Orthophosphate + 1-(5'-Phosphoribosyl)-5-amino-4-(N-succinocarboxamide)-imidazole (R04591, EC 6.3.2.6). Catalysed by phosphoribosylaminoimidazole-succinocarboxamide synthase: Rahaq2_3300.
Step 9: 1-(5'-Phosphoribosyl)-5-amino-4-(N-succinocarboxamide)-imidazole <=> 1-(5'-Phosphoribosyl)-5-amino-4-imidazolecarboxamide. 1-(5'-Phosphoribosyl)-5-amino-4-(N-succinocarboxamide)-imidazole <=> Fumarate + 1-(5'-Phosphoribosyl)-5-amino-4-imidazolecarboxamide (R04559, EC 4.3.2.2). Catalysed by adenylosuccinate lyase: Rahaq2_2949.
Step 10: 1-(5'-Phosphoribosyl)-5-amino-4-imidazolecarboxamide <=> 1-(5'-Phosphoribosyl)-5-formamido-4-imidazolecarboxamide. 10-Formyltetrahydrofolate + 1-(5'-Phosphoribosyl)-5-amino-4-imidazolecarboxamide <=> Tetrahydrofolate + 1-(5'-Phosphoribosyl)-5-formamido-4-imidazolecarboxamide (R04560, EC 2.1.2.3). Catalysed by phosphoribosylaminoimidazolecarboxamide formyltransferase / IMP cyclohydrolase: Rahaq2_4225.
Step 11: 1-(5'-Phosphoribosyl)-5-formamido-4-imidazolecarboxamide <=> IMP. IMP + H2O <=> 1-(5'-Phosphoribosyl)-5-formamido-4-imidazolecarboxamide (R01127, EC 3.5.4.10). Catalysed by phosphoribosylaminoimidazolecarboxamide formyltransferase / IMP cyclohydrolase: Rahaq2_4225.

## Pentose phosphate pathway (Pentose phosphate cycle) (module M00004, complete in this genome)
Step 1: beta-D-Glucose 6-phosphate <=> D-Glucono-1,5-lactone 6-phosphate. beta-D-Glucose 6-phosphate + NADP+ <=> D-Glucono-1,5-lactone 6-phosphate + NADPH + H+ (R02736, EC 1.1.1.363, 1.1.1.49). Catalysed by glucose-6-phosphate 1-dehydrogenase: Rahaq2_2143. Alternatively: beta-D-Glucose 6-phosphate + NAD+ <=> D-Glucono-1,5-lactone 6-phosphate + NADH + H+ (R10907, EC 1.1.1.363). Catalysed by glucose-6-phosphate 1-dehydrogenase: Rahaq2_2143.
Step 2: D-Glucono-1,5-lactone 6-phosphate <=> 6-Phospho-D-gluconate. D-Glucono-1,5-lactone 6-phosphate + H2O <=> 6-Phospho-D-gluconate (R02035, EC 3.1.1.31). Catalysed by 6-phosphogluconolactonase: Rahaq2_3137.
Step 3: 6-Phospho-D-gluconate <=> D-Ribulose 5-phosphate. 6-Phospho-D-gluconate + NADP+ <=> D-Ribulose 5-phosphate + CO2 + NADPH + H+ (R01528, EC 1.1.1.44). Catalysed by 6-phosphogluconate dehydrogenase: Rahaq2_1835. Alternatively: 6-Phospho-D-gluconate + NAD+ <=> D-Ribulose 5-phosphate + CO2 + NADH + H+ (R10221, EC 1.1.1.343). Catalysed by 6-phosphogluconate dehydrogenase: Rahaq2_1835.
Step 4: D-Ribulose 5-phosphate <=> D-Xylulose 5-phosphate (R01529, EC 5.1.3.1). Catalysed by ribulose-phosphate 3-epimerase: Rahaq2_0291, Rahaq2_1979.
Step 5: From the product of step 3: D-Ribulose 5-phosphate <=> D-Ribose 5-phosphate. D-Ribose 5-phosphate <=> D-Ribulose 5-phosphate (R01056, EC 5.3.1.6). Catalysed by ribose 5-phosphate isomerase A: Rahaq2_3587.
Step 6: D-Ribose 5-phosphate + D-Xylulose 5-phosphate <=> Sedoheptulose 7-phosphate + D-Glyceraldehyde 3-phosphate. Sedoheptulose 7-phosphate + D-Glyceraldehyde 3-phosphate <=> D-Ribose 5-phosphate + D-Xylulose 5-phosphate (R01641, EC 2.2.1.1). Catalysed by transketolase: Rahaq2_1155, Rahaq2_1323, Rahaq2_1324, Rahaq2_3601.
Step 7: Sedoheptulose 7-phosphate + D-Glyceraldehyde 3-phosphate <=> D-Erythrose 4-phosphate + D-Fructose 6-phosphate (R08575, EC 2.2.1.2). Catalysed by transaldolase: Rahaq2_1156, Rahaq2_3890.
Step 8: D-Erythrose 4-phosphate + D-Xylulose 5-phosphate <=> D-Fructose 6-phosphate + D-Glyceraldehyde 3-phosphate. D-Fructose 6-phosphate + D-Glyceraldehyde 3-phosphate <=> D-Erythrose 4-phosphate + D-Xylulose 5-phosphate (R01067, EC 2.2.1.1). Catalysed by transketolase: Rahaq2_1155, Rahaq2_1323, Rahaq2_1324, Rahaq2_3601.
Step 9: D-Fructose 6-phosphate <=> alpha-D-Glucose 6-phosphate. alpha-D-Glucose 6-phosphate <=> D-Fructose 6-phosphate (R13199, EC 5.3.1.9). Catalysed by glucose-6-phosphate isomerase: Rahaq2_4202.
Step 10: alpha-D-Glucose 6-phosphate <=> beta-D-Glucose 6-phosphate (R02739, EC 5.1.3.15, 5.3.1.9). Catalysed by glucose-6-phosphate 1-epimerase: Rahaq2_2181; glucose-6-phosphate isomerase: Rahaq2_4202.

## Heme biosynthesis, plants and bacteria, glutamate => heme (module M00121, complete in this genome)
Step 1: L-Glutamate <=> L-Glutamyl-tRNA(Glu). tRNA(Glu) + L-Glutamate + ATP <=> L-Glutamyl-tRNA(Glu) + Diphosphate + AMP (R05578, EC 6.1.1.17). Catalysed by glutamyl-tRNA synthetase: Rahaq2_1194.
Step 2: L-Glutamyl-tRNA(Glu) <=> (S)-4-Amino-5-oxopentanoate. L-Glutamyl-tRNA(Glu) + NADPH + H+ <=> (S)-4-Amino-5-oxopentanoate + tRNA(Glu) + NADP+ (R04109, EC 1.2.1.70). Catalysed by glutamyl-tRNA reductase: Rahaq2_2379.
Step 3: (S)-4-Amino-5-oxopentanoate <=> 5-Aminolevulinate. 5-Aminolevulinate <=> (S)-4-Amino-5-oxopentanoate (R02272, EC 5.4.3.8). Catalysed by glutamate-1-semialdehyde 2,1-aminomutase: Rahaq2_3735.
Step 4: 5-Aminolevulinate <=> Porphobilinogen. 2 5-Aminolevulinate <=> Porphobilinogen + 2 H2O (R00036, EC 4.2.1.24). Catalysed by porphobilinogen synthase: Rahaq2_2766.
Step 5: Porphobilinogen <=> Hydroxymethylbilane. 4 Porphobilinogen + H2O <=> Hydroxymethylbilane + 4 Ammonia (R00084, EC 2.5.1.61). Catalysed by hydroxymethylbilane synthase: Rahaq2_4355.
Step 6: Hydroxymethylbilane <=> Uroporphyrinogen III. Hydroxymethylbilane <=> Uroporphyrinogen III + H2O (R03165, EC 4.2.1.75). Catalysed by uroporphyrinogen-III synthase: Rahaq2_4356.
Step 7: Uroporphyrinogen III <=> Coproporphyrinogen III. Uroporphyrinogen III <=> Coproporphyrinogen III + 4 CO2 (R03197, EC 4.1.1.37). Catalysed by uroporphyrinogen decarboxylase: Rahaq2_4231.
Step 8: Coproporphyrinogen III <=> Protoporphyrinogen IX. Coproporphyrinogen III + Oxygen <=> Protoporphyrinogen IX + 2 CO2 + 2 H2O (R03220, EC 1.3.3.3). Catalysed by coproporphyrinogen III oxidase: Rahaq2_1160. Alternatively: Coproporphyrinogen III + 2 S-Adenosyl-L-methionine <=> Protoporphyrinogen IX + 2 CO2 + 2 L-Methionine + 2 5'-Deoxyadenosine (R06895, EC 1.3.98.3). Catalysed by oxygen-independent coproporphyrinogen III oxidase: Rahaq2_4506.
Step 9: Protoporphyrinogen IX <=> Protoporphyrin. Protoporphyrinogen IX + 3 Quinone <=> Protoporphyrin + 3 Hydroquinone (R09489, EC 1.3.5.3). Catalysed by menaquinone-dependent protoporphyrinogen oxidase: Rahaq2_4263. Alternatively: Protoporphyrinogen IX + 3 Acceptor <=> Protoporphyrin + 3 Reduced acceptor (R12605, EC 1.3.99.-). Catalysed by protoporphyrinogen IX oxidase: Rahaq2_2107.
Step 10: Protoporphyrin <=> Heme. Protoporphyrin + Fe2+ <=> Heme + 2 H+ (R00310, EC 4.98.1.1). Catalysed by protoporphyrin/coproporphyrin ferrochelatase: Rahaq2_3384.

## Valine/isoleucine biosynthesis, pyruvate => valine / 2-oxobutanoate => isoleucine (module M00019, complete in this genome)
Step 1: Pyruvate <=> (S)-2-Acetolactate. (S)-2-Acetolactate + CO2 <=> 2 Pyruvate (R00226, EC 2.2.1.6). Catalysed by acetolactate synthase I/II/III large subunit: Rahaq2_3838, Rahaq2_3961, Rahaq2_4388; acetolactate synthase I/III small subunit: Rahaq2_3837; acetolactate synthase II small subunit: Rahaq2_4387.
Step 2: (S)-2-Acetolactate <=> 3-Hydroxy-3-methyl-2-oxobutanoic acid (R05071, EC 1.1.1.86). Catalysed by ketol-acid reductoisomerase: Rahaq2_4382.
Step 3: 3-Hydroxy-3-methyl-2-oxobutanoic acid => (R)-2,3-Dihydroxy-3-methylbutanoate. (R)-2,3-Dihydroxy-3-methylbutanoate + NADP+ <=> 3-Hydroxy-3-methyl-2-oxobutanoic acid + NADPH + H+ (R04440, EC 1.1.1.86). Catalysed by ketol-acid reductoisomerase: Rahaq2_4382.
- Alternative to steps 2-3: (S)-2-Acetolactate => (R)-2,3-Dihydroxy-3-methylbutanoate. (R)-2,3-Dihydroxy-3-methylbutanoate + NADP+ <=> (S)-2-Acetolactate + NADPH + H+ (R04439, EC 1.1.1.86). Catalysed by ketol-acid reductoisomerase: Rahaq2_4382.
Step 4: (R)-2,3-Dihydroxy-3-methylbutanoate <=> 3-Methyl-2-oxobutanoic acid. (R)-2,3-Dihydroxy-3-methylbutanoate <=> 3-Methyl-2-oxobutanoic acid + H2O (R04441, EC 4.2.1.9). Catalysed by dihydroxy-acid dehydratase: Rahaq2_4385.
Step 5: 3-Methyl-2-oxobutanoic acid <=> L-Valine. L-Valine + 2-Oxoglutarate <=> 3-Methyl-2-oxobutanoic acid + L-Glutamate (R01214, EC 2.6.1.42). Catalysed by branched-chain amino acid aminotransferase: Rahaq2_4386.
Step 6: New starting compound: 2-Oxobutanoate <=> (S)-2-Aceto-2-hydroxybutanoate. Pyruvate + 2-Oxobutanoate <=> (S)-2-Aceto-2-hydroxybutanoate + CO2 (R08648, EC 2.2.1.6). Catalysed by acetolactate synthase I/II/III large subunit: Rahaq2_3838, Rahaq2_3961, Rahaq2_4388; acetolactate synthase I/III small subunit: Rahaq2_3837; acetolactate synthase II small subunit: Rahaq2_4387.
Step 7: (S)-2-Aceto-2-hydroxybutanoate <=> (R)-3-Hydroxy-3-methyl-2-oxopentanoate (R05069, EC 1.1.1.86). Catalysed by ketol-acid reductoisomerase: Rahaq2_4382.
Step 8: (R)-3-Hydroxy-3-methyl-2-oxopentanoate => (R)-2,3-Dihydroxy-3-methylpentanoate. (R)-2,3-Dihydroxy-3-methylpentanoate + NADP+ <=> (R)-3-Hydroxy-3-methyl-2-oxopentanoate + NADPH + H+ (R05068, EC 1.1.1.86). Catalysed by ketol-acid reductoisomerase: Rahaq2_4382.
Step 9: (R)-2,3-Dihydroxy-3-methylpentanoate <=> (S)-3-Methyl-2-oxopentanoic acid. (R)-2,3-Dihydroxy-3-methylpentanoate <=> (S)-3-Methyl-2-oxopentanoic acid + H2O (R05070, EC 4.2.1.9). Catalysed by dihydroxy-acid dehydratase: Rahaq2_4385.
Step 10: (S)-3-Methyl-2-oxopentanoic acid <=> L-Isoleucine. L-Isoleucine + 2-Oxoglutarate <=> (S)-3-Methyl-2-oxopentanoic acid + L-Glutamate (R02199, EC 2.6.1.42). Catalysed by branched-chain amino acid aminotransferase: Rahaq2_4386.

## Methionine salvage pathway (module M00034, complete in this genome)
Step 1: L-Methionine <=> S-Adenosyl-L-methionine. Orthophosphate + Diphosphate + S-Adenosyl-L-methionine <=> ATP + L-Methionine + H2O (R00177, EC 2.5.1.6). Catalysed by S-adenosylmethionine synthetase: Rahaq2_3611.
Step 2: S-Adenosyl-L-methionine <=> S-Adenosylmethioninamine. S-Adenosyl-L-methionine + H+ <=> S-Adenosylmethioninamine + CO2 (R00178, EC 4.1.1.50). Catalysed by S-adenosylmethionine decarboxylase: Rahaq2_3782.
Step 3: S-Adenosylmethioninamine <=> 5'-Methylthioadenosine. S-Adenosylmethioninamine + Putrescine <=> 5'-Methylthioadenosine + Spermidine (R01920, EC 2.5.1.16). Catalysed by spermidine synthase: Rahaq2_3781.
Step 4: 5'-Methylthioadenosine <=> 5-Methylthio-D-ribose. 5'-Methylthioadenosine + H2O <=> Adenine + 5-Methylthio-D-ribose (R01401, EC 3.2.2.9). Catalysed by adenosylhomocysteine nucleosidase: Rahaq2_3731.
Step 5: 5-Methylthio-D-ribose <=> S-Methyl-5-thio-D-ribose 1-phosphate. ATP + 5-Methylthio-D-ribose <=> ADP + S-Methyl-5-thio-D-ribose 1-phosphate (R04143, EC 2.7.1.100). Catalysed by 5-methylthioribose kinase: Rahaq2_1022.
- Alternative to steps 4-5: 5'-Methylthioadenosine <=> S-Methyl-5-thio-D-ribose 1-phosphate. 5'-Methylthioadenosine + Orthophosphate <=> Adenine + S-Methyl-5-thio-D-ribose 1-phosphate (R01402, EC 2.4.2.28). Catalysed by purine-nucleoside/S-methyl-5'-thioadenosine phosphorylase / adenosine deaminase: Rahaq2_0767.
Step 6: S-Methyl-5-thio-D-ribose 1-phosphate <=> S-Methyl-5-thio-D-ribulose 1-phosphate (R04420, EC 5.3.1.23). Catalysed by methylthioribose-1-phosphate isomerase: Rahaq2_1021.
Step 7: S-Methyl-5-thio-D-ribulose 1-phosphate <=> 2,3-Diketo-5-methylthiopentyl-1-phosphate. S-Methyl-5-thio-D-ribulose 1-phosphate <=> 2,3-Diketo-5-methylthiopentyl-1-phosphate + H2O (R07392, EC 4.2.1.109). Catalysed by methylthioribulose-1-phosphate dehydratase: Rahaq2_1013.
Step 8: 2,3-Diketo-5-methylthiopentyl-1-phosphate <=> 2-Hydroxy-3-keto-5-methylthiopentenyl-1-phosphate. Reaction R07393. No gene is listed for this step.
Step 9: 2-Hydroxy-3-keto-5-methylthiopentenyl-1-phosphate <=> 1,2-Dihydroxy-5-(methylthio)pent-1-en-3-one. Reaction R07394. No gene is listed for this step.
- Alternative to steps 8-9: 2,3-Diketo-5-methylthiopentyl-1-phosphate <=> 1,2-Dihydroxy-5-(methylthio)pent-1-en-3-one. 2,3-Diketo-5-methylthiopentyl-1-phosphate + H2O <=> 1,2-Dihydroxy-5-(methylthio)pent-1-en-3-one + Orthophosphate (R07395, EC 3.1.3.77). Catalysed by enolase-phosphatase E1: Rahaq2_1014.
Step 10: 1,2-Dihydroxy-5-(methylthio)pent-1-en-3-one <=> 4-Methylthio-2-oxobutanoic acid. 1,2-Dihydroxy-5-(methylthio)pent-1-en-3-one + Oxygen <=> 4-Methylthio-2-oxobutanoic acid + Formate (R07364, EC 1.13.11.54). Catalysed by 1,2-dihydroxy-3-keto-5-methylthiopentene dioxygenase: Rahaq2_1015.
Step 11: 4-Methylthio-2-oxobutanoic acid <=> L-Methionine. 4-Methylthio-2-oxobutanoic acid + L-Glutamate <=> L-Methionine + 2-Oxoglutarate (R07396, EC 2.6.1.57). Catalysed by aromatic-amino-acid transaminase: Rahaq2_4184.

## Histidine biosynthesis, PRPP => histidine (module M00026, complete in this genome)
Step 1: 5-Phospho-alpha-D-ribose 1-diphosphate <=> 1-(5-Phospho-D-ribosyl)-ATP. 1-(5-Phospho-D-ribosyl)-ATP + Diphosphate <=> ATP + 5-Phospho-alpha-D-ribose 1-diphosphate (R01071, EC 2.4.2.17). Catalysed by ATP phosphoribosyltransferase: Rahaq2_1843.
Step 2: 1-(5-Phospho-D-ribosyl)-ATP <=> Phosphoribosyl-AMP. 1-(5-Phospho-D-ribosyl)-ATP + H2O <=> Phosphoribosyl-AMP + Diphosphate (R04035, EC 3.6.1.31). Catalysed by phosphoribosyl-AMP cyclohydrolase / phosphoribosyl-ATP pyrophosphohydrolase: Rahaq2_1836.
Step 3: Phosphoribosyl-AMP <=> 5-(5-Phospho-D-ribosylaminoformimino)-1-(5-phosphoribosyl)-imidazole-4-carboxamide. Phosphoribosyl-AMP + H2O <=> 5-(5-Phospho-D-ribosylaminoformimino)-1-(5-phosphoribosyl)-imidazole-4-carboxamide (R04037, EC 3.5.4.19). Catalysed by phosphoribosyl-AMP cyclohydrolase / phosphoribosyl-ATP pyrophosphohydrolase: Rahaq2_1836.
Step 4: 5-(5-Phospho-D-ribosylaminoformimino)-1-(5-phosphoribosyl)-imidazole-4-carboxamide <=> N-(5'-Phospho-D-1'-ribulosylformimino)-5-amino-1-(5''-phospho-D-ribosyl)-4-imidazolecarboxamide (R04640, EC 5.3.1.16). Catalysed by phosphoribosylformimino-5-aminoimidazole carboxamide ribotide isomerase: Rahaq2_1838.
Step 5: N-(5'-Phospho-D-1'-ribulosylformimino)-5-amino-1-(5''-phospho-D-ribosyl)-4-imidazolecarboxamide <=> D-erythro-1-(Imidazol-4-yl)glycerol 3-phosphate. N-(5'-Phospho-D-1'-ribulosylformimino)-5-amino-1-(5''-phospho-D-ribosyl)-4-imidazolecarboxamide + L-Glutamine <=> D-erythro-1-(Imidazol-4-yl)glycerol 3-phosphate + 1-(5'-Phosphoribosyl)-5-amino-4-imidazolecarboxamide + L-Glutamate (R04558, EC 4.3.2.10). Catalysed by imidazole glycerol-phosphate synthase subunit HisF: Rahaq2_1837; imidazole glycerol-phosphate synthase subunit HisH: Rahaq2_1839.
Step 6: D-erythro-1-(Imidazol-4-yl)glycerol 3-phosphate <=> 3-(Imidazol-4-yl)-2-oxopropyl phosphate. D-erythro-1-(Imidazol-4-yl)glycerol 3-phosphate <=> 3-(Imidazol-4-yl)-2-oxopropyl phosphate + H2O (R03457, EC 4.2.1.19). Catalysed by imidazoleglycerol-phosphate dehydratase / histidinol-phosphatase: Rahaq2_1840.
Step 7: 3-(Imidazol-4-yl)-2-oxopropyl phosphate <=> L-Histidinol phosphate. L-Histidinol phosphate + 2-Oxoglutarate <=> 3-(Imidazol-4-yl)-2-oxopropyl phosphate + L-Glutamate (R03243, EC 2.6.1.9). Catalysed by histidinol-phosphate aminotransferase: Rahaq2_1841, Rahaq2_2269.
Step 8: L-Histidinol phosphate <=> L-Histidinol. L-Histidinol phosphate + H2O <=> L-Histidinol + Orthophosphate (R03013, EC 3.1.3.15). Catalysed by imidazoleglycerol-phosphate dehydratase / histidinol-phosphatase: Rahaq2_1840; histidinol-phosphatase: Rahaq2_4207.
Step 9: L-Histidinol <=> L-Histidinal. L-Histidinol + NAD+ <=> L-Histidinal + NADH + H+ (R03012, EC 1.1.1.23). Catalysed by histidinol dehydrogenase: Rahaq2_1842, Rahaq2_2276.
Step 10: L-Histidinal <=> L-Histidine. L-Histidinal + H2O + NAD+ <=> L-Histidine + NADH + H+ (R01163, EC 1.1.1.23). Catalysed by histidinol dehydrogenase: Rahaq2_1842, Rahaq2_2276.

## KDO2-lipid A biosynthesis, Raetz pathway, LpxL-LpxM type (module M00060, complete in this genome)
Step 1: UDP-N-acetyl-alpha-D-glucosamine <=> UDP-3-O-(3-hydroxytetradecanoyl)-N-acetylglucosamine. (3R)-3-Hydroxytetradecanoyl-[acyl-carrier protein] + UDP-N-acetyl-alpha-D-glucosamine <=> Acyl-carrier protein + UDP-3-O-(3-hydroxytetradecanoyl)-N-acetylglucosamine (R04567, EC 2.3.1.129). Catalysed by UDP-N-acetylglucosamine acyltransferase: Rahaq2_0938, Rahaq2_2642.
Step 2: UDP-3-O-(3-hydroxytetradecanoyl)-N-acetylglucosamine <=> UDP-3-O-(3-hydroxytetradecanoyl)-D-glucosamine. UDP-3-O-(3-hydroxytetradecanoyl)-N-acetylglucosamine + H2O <=> UDP-3-O-(3-hydroxytetradecanoyl)-D-glucosamine + Acetate (R04587, EC 3.5.1.108). Catalysed by UDP-3-O-[3-hydroxymyristoyl] N-acetylglucosamine deacetylase: Rahaq2_3820.
Step 3: UDP-3-O-(3-hydroxytetradecanoyl)-D-glucosamine <=> UDP-2,3-bis(3-hydroxytetradecanoyl)glucosamine. UDP-3-O-(3-hydroxytetradecanoyl)-D-glucosamine + (3R)-3-Hydroxytetradecanoyl-[acyl-carrier protein] <=> UDP-2,3-bis(3-hydroxytetradecanoyl)glucosamine + Acyl-carrier protein (R04550, EC 2.3.1.191). Catalysed by UDP-3-O-[3-hydroxymyristoyl] glucosamine N-acyltransferase: Rahaq2_0936.
Step 4: UDP-2,3-bis(3-hydroxytetradecanoyl)glucosamine <=> Lipid X. UDP-2,3-bis(3-hydroxytetradecanoyl)glucosamine + H2O <=> UMP + Lipid X (R04549, EC 3.6.1.54). Catalysed by UDP-2,3-diacylglucosamine hydrolase: Rahaq2_3362.
Step 5: UDP-2,3-bis(3-hydroxytetradecanoyl)glucosamine + Lipid X <=> Lipid A disaccharide. UDP-2,3-bis(3-hydroxytetradecanoyl)glucosamine + Lipid X <=> UDP + Lipid A disaccharide (R04606, EC 2.4.1.182). Catalysed by lipid-A-disaccharide synthase: Rahaq2_0939.
Step 6: Lipid A disaccharide <=> 2,3,2'3'-Tetrakis(3-hydroxytetradecanoyl)-D-glucosaminyl-1,6-beta-D-glucosamine 1,4'-bisphosphate. ATP + Lipid A disaccharide <=> ADP + 2,3,2'3'-Tetrakis(3-hydroxytetradecanoyl)-D-glucosaminyl-1,6-beta-D-glucosamine 1,4'-bisphosphate (R04657, EC 2.7.1.130). Catalysed by tetraacyldisaccharide 4'-kinase: Rahaq2_1569.
Step 7: 2,3,2'3'-Tetrakis(3-hydroxytetradecanoyl)-D-glucosaminyl-1,6-beta-D-glucosamine 1,4'-bisphosphate <=> 3-Deoxy-D-manno-octulosonyl-lipid IV(A). 2,3,2'3'-Tetrakis(3-hydroxytetradecanoyl)-D-glucosaminyl-1,6-beta-D-glucosamine 1,4'-bisphosphate + CMP-3-deoxy-D-manno-octulosonate <=> 3-Deoxy-D-manno-octulosonyl-lipid IV(A) + CMP (R04658, EC 2.4.99.12). Catalysed by 3-deoxy-D-manno-octulosonic-acid transferase: Rahaq2_4470.
Step 8: 3-Deoxy-D-manno-octulosonyl-lipid IV(A) <=> KDO2-lipid IVA. 3-Deoxy-D-manno-octulosonyl-lipid IV(A) + CMP-3-deoxy-D-manno-octulosonate <=> KDO2-lipid IVA + CMP (R05074, EC 2.4.99.13). Catalysed by 3-deoxy-D-manno-octulosonic-acid transferase: Rahaq2_4470.
Step 9: KDO2-lipid IVA <=> Lauroyl-KDO2-lipid IV(A). Dodecanoyl-[acyl-carrier protein] + KDO2-lipid IVA <=> Lauroyl-KDO2-lipid IV(A) + Acyl-carrier protein (R05146, EC 2.3.1.241). Catalysed by Kdo2-lipid IVA lauroyltransferase/acyltransferase: Rahaq2_3000.
Step 10: Lauroyl-KDO2-lipid IV(A) <=> KDO2-lipid A. Tetradecanoyl-[acp] + Lauroyl-KDO2-lipid IV(A) <=> KDO2-lipid A + Acyl-carrier protein (R05075, EC 2.3.1.243). Catalysed by lauroyl-Kdo2-lipid IVA myristoyltransferase: Rahaq2_2136.

## Glycolysis (Embden-Meyerhof pathway), glucose => pyruvate (module M00001, complete in this genome)
Step 1: alpha-D-Glucose <=> alpha-D-Glucose 6-phosphate. ATP + alpha-D-Glucose <=> ADP + alpha-D-Glucose 6-phosphate (R01786, EC 2.7.1.2). Catalysed by glucokinase: Rahaq2_1208.
Step 2: alpha-D-Glucose 6-phosphate <=> D-Fructose 6-phosphate. Reaction R13199 (Rahaq2_4202), as in step 9 of module M00004.
Step 3: D-Fructose 6-phosphate <=> D-Fructose 1,6-bisphosphate. ATP + D-Fructose 6-phosphate <=> ADP + D-Fructose 1,6-bisphosphate (R00756, EC 2.7.1.11). Catalysed by 6-phosphofructokinase 1: Rahaq2_4444.
Step 4: D-Fructose 1,6-bisphosphate <=> Glycerone phosphate + D-Glyceraldehyde 3-phosphate (R01068, EC 4.1.2.13). Catalysed by fructose-bisphosphate aldolase, class II: Rahaq2_3598; fructose-bisphosphate aldolase, class I: Rahaq2_4960.
Step 5: Glycerone phosphate <=> D-Glyceraldehyde 3-phosphate. D-Glyceraldehyde 3-phosphate <=> Glycerone phosphate (R01015, EC 5.3.1.1). Catalysed by triosephosphate isomerase (TIM): Rahaq2_4442.
Step 6: D-Glyceraldehyde 3-phosphate <=> 3-Phospho-D-glyceroyl phosphate. D-Glyceraldehyde 3-phosphate + Orthophosphate + NAD+ <=> 3-Phospho-D-glyceroyl phosphate + NADH + H+ (R01061, EC 1.2.1.12). Catalysed by glyceraldehyde 3-phosphate dehydrogenase (phosphorylating): Rahaq2_2182, Rahaq2_2332.
Step 7: 3-Phospho-D-glyceroyl phosphate <=> 3-Phospho-D-glycerate. ATP + 3-Phospho-D-glycerate <=> ADP + 3-Phospho-D-glyceroyl phosphate (R01512, EC 2.7.2.3). Catalysed by phosphoglycerate kinase: Rahaq2_3599.
Step 8: 3-Phospho-D-glycerate <=> 2-Phospho-D-glycerate. 2-Phospho-D-glycerate <=> 3-Phospho-D-glycerate (R01518, EC 5.4.2.11, 5.4.2.12). Catalysed by 2,3-bisphosphoglycerate-dependent phosphoglycerate mutase: Rahaq2_3154; 2,3-bisphosphoglycerate-independent phosphoglycerate mutase: Rahaq2_4454; 2,3-bisphosphoglycerate-dependent phosphoglycerate mutase: Rahaq2_0617, Rahaq2_3901.
Step 9: 2-Phospho-D-glycerate <=> Phosphoenolpyruvate. 2-Phospho-D-glycerate <=> Phosphoenolpyruvate + H2O (R00658, EC 4.2.1.11). Catalysed by enolase 1/2/3: Rahaq2_0683.
Step 10: Phosphoenolpyruvate <=> Pyruvate. ATP + Pyruvate <=> ADP + Phosphoenolpyruvate (R00200, EC 2.7.1.40). Catalysed by pyruvate kinase: Rahaq2_2141, Rahaq2_2822.

## Lysine biosynthesis, succinyl-DAP pathway, aspartate => lysine (module M00016, complete in this genome)
Step 1: L-Aspartate <=> 4-Phospho-L-aspartate. ATP + L-Aspartate <=> ADP + 4-Phospho-L-aspartate (R00480, EC 2.7.2.4). Catalysed by aspartate kinase: Rahaq2_4204; bifunctional aspartokinase / homoserine dehydrogenase 1: Rahaq2_3895; bifunctional aspartokinase / homoserine dehydrogenase 2: Rahaq2_4422.
Step 2: 4-Phospho-L-aspartate <=> L-Aspartate 4-semialdehyde. L-Aspartate 4-semialdehyde + Orthophosphate + NADP+ <=> 4-Phospho-L-aspartate + NADPH + H+ (R02291, EC 1.2.1.11). Catalysed by aspartate-semialdehyde dehydrogenase: Rahaq2_0225.
Step 3: L-Aspartate 4-semialdehyde <=> (2S,4S)-4-Hydroxy-2,3,4,5-tetrahydrodipicolinate. L-Aspartate 4-semialdehyde + Pyruvate <=> (2S,4S)-4-Hydroxy-2,3,4,5-tetrahydrodipicolinate + H2O (R10147, EC 4.3.3.7). Catalysed by 4-hydroxy-tetrahydrodipicolinate synthase: Rahaq2_2795, Rahaq2_3302, Rahaq2_4680, Rahaq2_4951.
Step 4: (2S,4S)-4-Hydroxy-2,3,4,5-tetrahydrodipicolinate <=> 2,3,4,5-Tetrahydrodipicolinate. 2,3,4,5-Tetrahydrodipicolinate + NAD+ + H2O <=> (2S,4S)-4-Hydroxy-2,3,4,5-tetrahydrodipicolinate + NADH + H+ (R04198, EC 1.17.1.8). Catalysed by 4-hydroxy-tetrahydrodipicolinate reductase: Rahaq2_3874. Alternatively: 2,3,4,5-Tetrahydrodipicolinate + NADP+ + H2O <=> (2S,4S)-4-Hydroxy-2,3,4,5-tetrahydrodipicolinate + NADPH + H+ (R04199, EC 1.17.1.8). Catalysed by 4-hydroxy-tetrahydrodipicolinate reductase: Rahaq2_3874.
Step 5: 2,3,4,5-Tetrahydrodipicolinate <=> N-Succinyl-2-L-amino-6-oxoheptanedioate. Succinyl-CoA + 2,3,4,5-Tetrahydrodipicolinate + H2O <=> CoA + N-Succinyl-2-L-amino-6-oxoheptanedioate (R04365, EC 2.3.1.117). Catalysed by 2,3,4,5-tetrahydropyridine-2,6-dicarboxylate N-succinyltransferase: Rahaq2_0922.
Step 6: N-Succinyl-2-L-amino-6-oxoheptanedioate <=> N-Succinyl-LL-2,6-diaminoheptanedioate. N-Succinyl-LL-2,6-diaminoheptanedioate + 2-Oxoglutarate <=> N-Succinyl-2-L-amino-6-oxoheptanedioate + L-Glutamate (R04475, EC 2.6.1.17). Catalysed by acetylornithine/N-succinyldiaminopimelate aminotransferase: Rahaq2_0303.
Step 7: N-Succinyl-LL-2,6-diaminoheptanedioate <=> LL-2,6-Diaminoheptanedioate. N-Succinyl-LL-2,6-diaminoheptanedioate + H2O <=> Succinate + LL-2,6-Diaminoheptanedioate (R02734, EC 3.5.1.18). Catalysed by succinyl-diaminopimelate desuccinylase: Rahaq2_2486, Rahaq2_3291.
Step 8: LL-2,6-Diaminoheptanedioate <=> meso-2,6-Diaminoheptanedioate (R02735, EC 5.1.1.7). Catalysed by diaminopimelate epimerase: Rahaq2_2015, Rahaq2_4352.
Step 9: meso-2,6-Diaminoheptanedioate <=> L-Lysine. meso-2,6-Diaminoheptanedioate <=> L-Lysine + CO2 (R00451, EC 4.1.1.20). Catalysed by diaminopimelate decarboxylase: Rahaq2_0867.

## Methionine biosynthesis, aspartate => homoserine => methionine (module M00017, complete in this genome)
Step 1: L-Aspartate <=> 4-Phospho-L-aspartate. Reaction R00480 (Rahaq2_4204, Rahaq2_3895, Rahaq2_4422), as in step 1 of module M00016.
Step 2: 4-Phospho-L-aspartate <=> L-Aspartate 4-semialdehyde. Reaction R02291 (Rahaq2_0225), as in step 2 of module M00016.
Step 3: L-Aspartate 4-semialdehyde <=> L-Homoserine. L-Homoserine + NAD+ <=> L-Aspartate 4-semialdehyde + NADH + H+ (R01773, EC 1.1.1.3). Catalysed by bifunctional aspartokinase / homoserine dehydrogenase 1: Rahaq2_3895; bifunctional aspartokinase / homoserine dehydrogenase 2: Rahaq2_4422. Alternatively: L-Homoserine + NADP+ <=> L-Aspartate 4-semialdehyde + NADPH + H+ (R01775, EC 1.1.1.3). Catalysed by bifunctional aspartokinase / homoserine dehydrogenase 1: Rahaq2_3895; bifunctional aspartokinase / homoserine dehydrogenase 2: Rahaq2_4422.
Step 4: L-Homoserine <=> O-Succinyl-L-homoserine. Succinyl-CoA + L-Homoserine <=> CoA + O-Succinyl-L-homoserine (R01777, EC 2.3.1.46). Catalysed by homoserine O-succinyltransferase/O-acetyltransferase: Rahaq2_4220.
Step 5: O-Succinyl-L-homoserine <=> L-Cystathionine. O-Succinyl-L-homoserine + L-Cysteine <=> L-Cystathionine + Succinate (R03260, EC 2.5.1.48). Catalysed by cystathionine gamma-synthase: Rahaq2_4423.
Step 6: From the product of step 3: L-Homoserine <=> O-Phospho-L-homoserine. ATP + L-Homoserine <=> ADP + O-Phospho-L-homoserine (R01771, EC 2.7.1.39). Catalysed by homoserine kinase: Rahaq2_3894.
Step 7: O-Phospho-L-homoserine <=> L-Cystathionine. Reaction R13363. No gene is listed for this step.
Step 8: L-Cystathionine <=> L-Homocysteine. L-Cystathionine + H2O <=> L-Homocysteine + Ammonia + Pyruvate (R01286, EC 4.4.1.13). Catalysed by cysteine-S-conjugate beta-lyase: Rahaq2_0666; cysteine-S-conjugate beta-lyase: Rahaq2_1784, Rahaq2_1972, Rahaq2_2291.
Step 9: L-Homocysteine <=> L-Methionine. 5-Methyltetrahydrofolate + L-Homocysteine <=> Tetrahydrofolate + L-Methionine (R00946, EC 2.1.1.13). Catalysed by 5-methyltetrahydrofolate--homocysteine methyltransferase: Rahaq2_4215. Alternatively: 5-Methyltetrahydropteroyltri-L-glutamate + L-Homocysteine <=> Tetrahydropteroyltri-L-glutamate + L-Methionine (R04405, EC 2.1.1.14). Catalysed by 5-methyltetrahydropteroyltriglutamate--homocysteine methyltransferase: Rahaq2_4292, Rahaq2_4625.

## Riboflavin biosynthesis, plants and bacteria, GTP => riboflavin/FMN/FAD (module M00125, complete in this genome)
Step 1: GTP <=> 2,5-Diamino-6-(5-phospho-D-ribosylamino)pyrimidin-4(3H)-one. GTP + 4 H2O <=> Formate + 2,5-Diamino-6-(5-phospho-D-ribosylamino)pyrimidin-4(3H)-one + 2 Orthophosphate (R00425, EC 3.5.4.25). Catalysed by GTP cyclohydrolase II: Rahaq2_2075.
Step 2: 2,5-Diamino-6-(5-phospho-D-ribosylamino)pyrimidin-4(3H)-one <=> 5-Amino-6-(5'-phosphoribosylamino)uracil. 2,5-Diamino-6-(5-phospho-D-ribosylamino)pyrimidin-4(3H)-one + H2O <=> 5-Amino-6-(5'-phosphoribosylamino)uracil + Ammonia (R03459, EC 3.5.4.26). Catalysed by diaminohydroxyphosphoribosylaminopyrimidine deaminase / 5-amino-6-(5-phosphoribosylamino)uracil reductase: Rahaq2_3456.
Step 3: 5-Amino-6-(5'-phosphoribosylamino)uracil <=> 5-Amino-6-(5'-phospho-D-ribitylamino)uracil. 5-Amino-6-(5'-phospho-D-ribitylamino)uracil + NADP+ <=> 5-Amino-6-(5'-phosphoribosylamino)uracil + NADPH + H+ (R03458, EC 1.1.1.193). Catalysed by diaminohydroxyphosphoribosylaminopyrimidine deaminase / 5-amino-6-(5-phosphoribosylamino)uracil reductase: Rahaq2_3456.
Step 4: 5-Amino-6-(5'-phospho-D-ribitylamino)uracil <=> 5-Amino-6-(1-D-ribitylamino)uracil. 5-Amino-6-(5'-phospho-D-ribitylamino)uracil + H2O <=> 5-Amino-6-(1-D-ribitylamino)uracil + Orthophosphate (R07280, EC 3.1.3.104). Catalysed by FMN hydrolase / 5-amino-6-(5-phospho-D-ribitylamino)uracil phosphatase: Rahaq2_4886; FMN hydrolase / 5-amino-6-(5-phospho-D-ribitylamino)uracil phosphatase: Rahaq2_4349.
Step 5: New starting compound: D-Ribulose 5-phosphate <=> L-3,4-Dihydroxybutan-2-one 4-phosphate. D-Ribulose 5-phosphate <=> L-3,4-Dihydroxybutan-2-one 4-phosphate + Formate (R07281, EC 4.1.99.12). Catalysed by 3,4-dihydroxy 2-butanone 4-phosphate synthase: Rahaq2_0647.
